Carnobacterium_maltaromaticum_A41_bc85_testmultiplegenomes (TheMEMOLab/SalmonMicrobialGenomeAtlas_SMGA): genome-scale metabolic model of Carnobacterium maltaromaticum
File Carnobacterium_maltaromaticum_A41_bc85_testmultiplegenomes.mat in the GitHub repository TheMEMOLab/SalmonMicrobialGenomeAtlas_SMGA.
Created by DEMETER, Molecular Systems Physiology group

The model has 1024 reactions, 968 metabolites and 1108 genes. Metabolites by compartment: cytosol 875, extracellular space 93.

Subsystems (reactions, genes):
- Glycerophospholipid metabolism: 104, 27
- Exchange/demand reaction: 101, 138
- Transport, extracellular: 99, 248
- Fatty acid synthesis: 72, 11
- Nucleotide interconversion: 67, 54
- Cell wall biosynthesis: 65, 62
- Glycolysis/gluconeogenesis: 32, 66
- Lipopolysaccharide biosynthesis: 29, 1
- Methionine and cysteine metabolism: 23, 33
- Pyruvate metabolism: 22, 53
- Pyrimidine synthesis: 21, 12
- Peptide metabolism: 18, 3
- Ubiquinone and other terpenoid-quinone biosynthesis: 18, 11
- Pentose phosphate pathway: 18, 22
- Valine, leucine, and isoleucine metabolism: 17, 23
- Purine catabolism: 15, 20
- Glycine, serine, alanine, and threonine metabolism: 14, 23
- Pyrimidine catabolism: 14, 16
- NAD metabolism: 14, 21
- Fatty acid oxidation: 13, 8
- Purine synthesis: 13, 18
- Phenylalanine metabolism: 13, 21
- Folate metabolism: 13, 12
- Aminosugar metabolism: 12, 22
- Arginine and proline metabolism: 11, 20
- Alanine and aspartate metabolism: 10, 15
- Tryptophan metabolism: 9, 10
- Lysine metabolism: 9, 14
- Starch and sucrose metabolism: 9, 19
- Terpenoid backbone biosynthesis: 9, 18
- Inositol phosphate metabolism: 8, 14
- Citric acid cycle: 8, 9
- CoA synthesis: 8, 9
- Vitamin B6 metabolism: 7, 8
- Vitamin B12 metabolism: 7, 2
- Glutamate metabolism: 6, 12
- Reactions with no subsystem: 6, 15
- Pentose and glucuronate interconversions: 5, 9
- Butanoate metabolism: 5, 5
- Urea cycle: 5, 27
- Glutathione metabolism: 5, 8
- Tyrosine metabolism: 5, 11
- Squalene and cholesterol synthesis: 5, 9
- Fructose and mannose metabolism: 5, 8
- Vitamin B2 metabolism: 5, 11
- Propanoate metabolism: 4, 5
- Nucleotide salvage pathway: 4, 5
- Cholesterol metabolism: 4, 4
- Biotin metabolism: 3, 3
- Methane metabolism: 3, 5
- Heme synthesis: 3, 6
- Galactose metabolism: 3, 7
- Glyoxylate and dicarboxylate metabolism: 3, 3
- Unassigned: 3, 4
- Benzoate degradation: 2, 4
- Tetrahydrobiopterin metabolism: 2, 1
- Nucleotide sugar metabolism: 2, 3
- Histone phosphorylation: 2, 19
- ROS detoxification: 2, 4
- Ascorbate and aldarate metabolism: 1, 1
- Miscellaneous: 1, 2
- Histidine metabolism: 1, 2
- Oxidative phosphorylation: 1, 3
- Lipoate metabolism: 1, 4
- Selenoamino acid metabolism: 1, 1
- Plant polysaccharide degradation: 1, 2
- Thiamine metabolism: 1, 2
- Others: 1, 1
- Sulfur metabolism: 1, 4